SRR9222363.asm1 (Gibbons-Lab/2021_microbiome_course_data): Fatty Acid Degradation
Organism: an organism or community that the file does not name
5 reactions and 8 genes.
The model file names no subsystems; reactions are grouped by the subsystem or pathway that their identifiers have in BiGG, VMH, KEGG or MetaCyc, so a group may be only a fragment of its pathway.

1. Acyl-CoA dehydrogenase (butanoyl-CoA), EC 1.3.1.44, 1.3.1.9, 1.3.99.2
   Crotonoyl-CoA + H+ + NADH => Butanoyl-CoA + NAD+  (cytosol)
   Genes: k141_173_57

2. Acyl-CoA dehydrogenase (hexanoyl-CoA), EC 1.3.1.44
   H+ + Trans-Hex-2-enoyl-CoA + NADH <=> Hexanoyl-CoA (n-C6:0CoA) + NAD+  (cytosol)
   Genes: k141_173_57

3. Acyl-CoA dehydrogenase (octanoyl-CoA), EC 1.3.99.3
   NAD+ + Octanoyl-CoA (n-C8:0CoA) <=> H+ + NADH + Trans-Oct-2-enoyl-CoA  (cytosol)
   Genes: k141_173_57

4. Fatty acid  CoA ligase  tetradecanoate
   ATP + CoA + Tetradecanoate (n-C14:0) => AMP + Diphosphate + Tetradecanoyl-CoA (n-C14:0CoA)  (cytosol)
   Genes: k141_48_3 or k141_52_8 or k141_54_17 or k141_56_94 or k141_84_120 or k141_84_181 or k141_86_121

5. Acyl-CoA dehydrogenase (tetradecanoyl-CoA), EC 1.3.99.3
   NAD+ + Tetradecanoyl-CoA (n-C14:0CoA) <=> H+ + NADH + Trans-Tetradec-2-enoyl-CoA  (cytosol)
   Genes: k141_173_57